# Cardiolipin Biosynthesis CL(i-12:0/a-13:0/a-25:0/i-12:0)[rac] (SMP0408291)

Organism: Mus musculus
Category: Metabolite Pathway / Metabolic

## Summary
Cardiolipin (CL) is an important component of the inner mitochondrial membrane where it constitutes about 20% of the total lipid composition. It is essential for the optimal function of numerous enzymes that are involved in mitochondrial energy metabolism (Wikipedia). Cardiolipin biosynthesis occurs mainly in the mitochondria, but there also exists an alternative synthesis route for CDP-diacylglycerol that takes place in the endoplasmic reticulum. This second route may supplement this pathway. All membrane-localized enzymes are coloured dark green in the image. First, dihydroxyacetone phosphate (or glycerone phosphate) from glycolysis is used by the cytosolic enzyme glycerol-3-phosphate dehydrogenase [NAD(+)] to synthesize sn-glycerol 3-phosphate. Second, the mitochondrial outer membrane enzyme glycerol-3-phosphate acyltransferase esterifies an acyl-group to the sn-1 position of sn-glycerol 3-phosphate to form 1-acyl-sn-glycerol 3-phosphate (lysophosphatidic acid or LPA). Third, the enzyme 1-acyl-sn-glycerol-3-phosphate acyltransferase converts LPA into phosphatidic acid (PA or 1,2-diacyl-sn-glycerol 3-phosphate) by esterifying an acyl-group to the sn-2 position of the glycerol backbone. PA is then transferred to the inner mitochondrial membrane to continue cardiolipin synthesis. Fourth, magnesium-dependent phosphatidate cytidylyltransferase catalyzes the conversion of PA into CDP-diacylglycerol. Fifth, CDP-diacylglycerol--glycerol-3-phosphate 3-phosphatidyltransferase synthesizes phosphatidylglycerophosphate (PGP). Sixth, phosphatidylglycerophosphatase and protein-tyrosine phosphatase dephosphorylates PGP to form phosphatidylglycerol (PG). Last, cardiolipin synthase catalyzes the synthesis of cardiolipin by transferring a phosphatidyl group from a second CDP-diacylglycerol to PG. It requires a divalent metal cation cofactor.

## References
PMID 3027100, PMID 3755721, PMID 3015943, PMID 1721057, PMID 16682971, PMID 16141072